Fatty acid biosynthesis, Prodigiosin biosynthesis in an organism or community that the file does not name
Subsystem of Automatically generated from KEGG database (eljungqvist/eciGEL), a genome-scale metabolic model of an organism or community that the file does not name. It holds 3 reactions and 3 genes.

1. Dodecanoyl-[acyl-carrier-protein] hydrolase (R04014_EXP_1)
   H2O + Dodecanoyl-[acyl-carrier protein] → Acyl-carrier protein + ddca  (cytosol)
   Genes: IB49_00680

2. Dodecanoyl-[acyl-carrier-protein] hydrolase (R04014_EXP_2)
   H2O + Dodecanoyl-[acyl-carrier protein] → Acyl-carrier protein + ddca  (cytosol)
   Genes: IB49_01350

3. Dodecanoyl-[acyl-carrier-protein] hydrolase (R04014_EXP_3)
   H2O + Dodecanoyl-[acyl-carrier protein] → Acyl-carrier protein + ddca  (cytosol)
   Genes: IB49_18150